Pathway: Valine, leucine and isoleucine biosynthesis - Ochrobactrum sp. EEELCW01
KEGG pathway ocl00290
Organism: Ochrobactrum sp. EEELCW01 (Prokaryotes > Bacteria > Alphaproteobacteria > Ochrobactrum)
The steps and any description are KEGG's general ones. This genome's genes are matched to them by orthology.
Only part of this genome's gene assignments is listed here.
Class: Metabolism > Amino acid metabolism

Valine/isoleucine biosynthesis, pyruvate => valine / 2-oxobutanoate => isoleucine (module M00019, complete in this genome):
(1) Pyruvate => (S)-2-Acetolactate. (S)-2-Acetolactate + CO2 <=> 2 Pyruvate (R00226, EC 2.2.1.6). Catalysed by acetolactate synthase I/III small subunit: ilvN (GTN27_07715).
(2) (S)-2-Acetolactate <=> 3-Hydroxy-3-methyl-2-oxobutanoic acid (R05071, EC 1.1.1.86). Catalysed by ketol-acid reductoisomerase: ilvC (GTN27_07675).
(3) 3-Hydroxy-3-methyl-2-oxobutanoic acid <=> (R)-2,3-Dihydroxy-3-methylbutanoate. (R)-2,3-Dihydroxy-3-methylbutanoate + NADP+ <=> 3-Hydroxy-3-methyl-2-oxobutanoic acid + NADPH + H+ (R04440, EC 1.1.1.86). Catalysed by ketol-acid reductoisomerase: ilvC.
Alternative to steps 2-3: (S)-2-Acetolactate => (R)-2,3-Dihydroxy-3-methylbutanoate. (R)-2,3-Dihydroxy-3-methylbutanoate + NADP+ <=> (S)-2-Acetolactate + NADPH + H+ (R04439, EC 1.1.1.86). Catalysed by ketol-acid reductoisomerase: ilvC.
(4) (R)-2,3-Dihydroxy-3-methylbutanoate => 3-Methyl-2-oxobutanoic acid. (R)-2,3-Dihydroxy-3-methylbutanoate <=> 3-Methyl-2-oxobutanoic acid + H2O (R04441, EC 4.2.1.9). Catalysed by dihydroxy-acid dehydratase: ilvD (GTN27_00580).
(5) 3-Methyl-2-oxobutanoic acid => L-Valine. L-Valine + 2-Oxoglutarate <=> 3-Methyl-2-oxobutanoic acid + L-Glutamate (R01214, EC 2.6.1.42). Catalysed by branched-chain amino acid aminotransferase: GTN27_08520.
(6) New starting compound: 2-Oxobutanoate => (S)-2-Aceto-2-hydroxybutanoate. Pyruvate + 2-Oxobutanoate <=> (S)-2-Aceto-2-hydroxybutanoate + CO2 (R08648, EC 2.2.1.6). Catalysed by acetolactate synthase I/III small subunit: ilvN.
(7) (S)-2-Aceto-2-hydroxybutanoate <=> (R)-3-Hydroxy-3-methyl-2-oxopentanoate (R05069, EC 1.1.1.86). Catalysed by ketol-acid reductoisomerase: ilvC.
(8) (R)-3-Hydroxy-3-methyl-2-oxopentanoate <=> (R)-2,3-Dihydroxy-3-methylpentanoate. (R)-2,3-Dihydroxy-3-methylpentanoate + NADP+ <=> (R)-3-Hydroxy-3-methyl-2-oxopentanoate + NADPH + H+ (R05068, EC 1.1.1.86). Catalysed by ketol-acid reductoisomerase: ilvC.
(9) (R)-2,3-Dihydroxy-3-methylpentanoate => (S)-3-Methyl-2-oxopentanoic acid. (R)-2,3-Dihydroxy-3-methylpentanoate <=> (S)-3-Methyl-2-oxopentanoic acid + H2O (R05070, EC 4.2.1.9). Catalysed by dihydroxy-acid dehydratase: ilvD.
(10) (S)-3-Methyl-2-oxopentanoic acid => L-Isoleucine. L-Isoleucine + 2-Oxoglutarate <=> (S)-3-Methyl-2-oxopentanoic acid + L-Glutamate (R02199, EC 2.6.1.42). Catalysed by branched-chain amino acid aminotransferase: GTN27_08520.

Leucine biosynthesis, 2-oxoisovalerate => 2-oxoisocaproate (module M00432, partly present):
(1) 3-Methyl-2-oxobutanoic acid + Acetyl-CoA => alpha-Isopropylmalate. alpha-Isopropylmalate + CoA <=> Acetyl-CoA + 3-Methyl-2-oxobutanoic acid + H2O (R01213, EC 2.3.3.13). Catalysed by 2-isopropylmalate synthase: GTN27_03545, leuA (GTN27_20015).
(2) alpha-Isopropylmalate <=> (2R,3S)-3-Isopropylmalate. alpha-Isopropylmalate <=> 2-Isopropylmaleate + H2O (R03968, EC 4.2.1.33). Catalysed by 3-isopropylmalate/(R)-2-methylmalate dehydratase small subunit: leuD (GTN27_18895). Then: (2R,3S)-3-Isopropylmalate <=> 2-Isopropylmaleate + H2O (R04001, EC 4.2.1.33). Catalysed by 3-isopropylmalate/(R)-2-methylmalate dehydratase small subunit: leuD.
(3) (2R,3S)-3-Isopropylmalate => 4-Methyl-2-oxopentanoate. (2R,3S)-3-Isopropylmalate + NAD+ <=> (2S)-2-Isopropyl-3-oxosuccinate + NADH + H+ (R04426, EC 1.1.1.85). Catalysed by 3-isopropylmalate dehydrogenase: leuB (GTN27_18940). Then: 4-Methyl-2-oxopentanoate + CO2 <=> (2S)-2-Isopropyl-3-oxosuccinate (R01652). Non-enzymatic.

Further reactions:
L-Threonine => 2-Oxobutanoate. L-Threonine <=> 2-Oxobutanoate + Ammonia (R00996, EC 4.3.1.19). Catalysed by threonine dehydratase: ilvA (GTN27_06005), eutB (GTN27_18030).
(R)-2-Methylmalate => 2-Methylmaleate. (R)-2-Methylmalate <=> 2-Methylmaleate + H2O (R03896, EC 4.2.1.35). Catalysed by 3-isopropylmalate/(R)-2-methylmalate dehydratase small subunit: leuD.
2-Methylmaleate => D-erythro-3-Methylmalate. 2-Methylmaleate + H2O <=> D-erythro-3-Methylmalate (R03898, EC 4.2.1.35). Catalysed by 3-isopropylmalate/(R)-2-methylmalate dehydratase small subunit: leuD.
D-erythro-3-Methylmalate => 2-Oxobutanoate. 2-Oxobutanoate + CO2 + NADH + H+ <=> D-erythro-3-Methylmalate + NAD+ (R00994, EC 1.1.1.85). Catalysed by 3-isopropylmalate dehydrogenase: leuB.
L-Leucine <=> 4-Methyl-2-oxopentanoate. L-Leucine + 2-Oxoglutarate <=> 4-Methyl-2-oxopentanoate + L-Glutamate (R01090, EC 2.6.1.42). Catalysed by branched-chain amino acid aminotransferase: GTN27_08520.

Modules complete in this genome:
Valine/isoleucine biosynthesis, pyruvate => valine / 2-oxobutanoate => isoleucine (M00019)
Isoleucine biosynthesis, threonine => 2-oxobutanoate => isoleucine (M00570)
